The Consensus Genome-Scale Metabolic Model of Yeast (hongzhonglu/digital_cell_course): Inositol phosphate metabolism
Organism: Saccharomyces cerevisiae S288C
62 reactions and 8 genes.

- 4-diphospho-1D-myo-inositol pentakisphosphate + H2O => H+ + myo-inositol hexakisphosphate + phosphate in the cytoplasm. 4PP-IP5 depyrophosphorylation to IP6 (EC 2.7.4.21, 2.7.4.24, 3.6.1.52, 3.6.1.60), encoded by VIP1 [YLR410W] or DDP1 [YOR163W]. PMID 17412958. model.S(601,56) curated (PR #222) | rxnDirection curated (PR #227)
- 5-diphospho-1D-myo-inositol pentakisphosphate + H2O => H+ + myo-inositol hexakisphosphate + phosphate in the cytoplasm. 5-diphosphoinositol-1,2,3,4,6-pentakisphosphate diphosphohydrolase (EC 3.6.1.52, 3.6.1.60), encoded by DDP1 [YOR163W]. PMID 10419486. model.S(601,65) curated (PR #222)
- 6-diphospho-1D-myo-inositol pentakisphosphate + H2O => H+ + myo-inositol hexakisphosphate + phosphate in the cytoplasm. 6PP-IP5 depyrophosphorylation to IP6 (EC 2.7.4.21, 2.7.4.24, 3.6.1.52, 3.6.1.60), encoded by VIP1 [YLR410W] or DDP1 [YOR163W]. PMID 17412958. model.S(601,75) curated (PR #222) | rxnDirection curated (PR #227)
- 5,6-bis(diphospho)-1D-myo-inositol tetrakisphosphate + 3 H2O => 3 H+ + myo-inositol 1,3,4,5,6-pentakisphosphate + 3 phosphate in the cytoplasm. diphosphoinositol-1,3,4,6-tetrakisphosphate diphosphohydrolase (EC 3.6.1.52, 3.6.1.60), encoded by DDP1 [YOR163W]. PMID 10419486. model.S(601,314) curated (PR #222)
- D-glucose 6-phosphate => 1D-myo-inositol 1-phosphate in the cytoplasm. myo-inositol-1-phosphate synthase (EC 5.5.1.4), encoded by INO1 [YJL153C].
- 1D-myo-inositol 1-phosphate + H2O => myo-inositol + phosphate in the cytoplasm. myo-inositol 1-phosphatase (EC 3.1.3.25), encoded by INM2 [YDR287W] or INM1 [YHR046C]. PMID 10844654.
- CDP-diacylglycerol (1-16:0, 2-16:1) + myo-inositol => 2 H+ + CMP + 1-phosphatidyl-1D-myo-inositol (1-16:0, 2-16:1) in the endoplasmic reticulum membrane. PI synthase (1-16:0, 2-16:1), ER membrane (EC 2.7.8.11), encoded by PIS1 [YPR113W]. PMID 22345606. model.S(1281,1146) curated (PR #222)
- CDP-diacylglycerol (1-16:1, 2-16:1) + myo-inositol => 2 H+ + CMP + 1-phosphatidyl-1D-myo-inositol (1-16:1, 2-16:1) in the endoplasmic reticulum membrane. PI synthase (1-16:1, 2-16:1), ER membrane (EC 2.7.8.11), encoded by PIS1 [YPR113W]. PMID 22345606. model.S(1281,1147) curated (PR #222)
- CDP-diacylglycerol (1-18:0, 2-16:1) + myo-inositol => 2 H+ + CMP + 1-phosphatidyl-1D-myo-inositol (1-18:0, 2-16:1) in the endoplasmic reticulum membrane. PI synthase (1-18:0, 2-16:1), ER membrane (EC 2.7.8.11), encoded by PIS1 [YPR113W]. PMID 22345606. model.S(1281,1148) curated (PR #222)
- CDP-diacylglycerol (1-18:1, 2-16:1) + myo-inositol => 2 H+ + CMP + 1-phosphatidyl-1D-myo-inositol (1-18:1, 2-16:1) in the endoplasmic reticulum membrane. PI synthase (1-18:1, 2-16:1), ER membrane (EC 2.7.8.11), encoded by PIS1 [YPR113W]. PMID 22345606. model.S(1281,1149) curated (PR #222)
- CDP-diacylglycerol (1-16:0, 2-18:1) + myo-inositol => 2 H+ + CMP + 1-phosphatidyl-1D-myo-inositol (1-16:0, 2-18:1) in the endoplasmic reticulum membrane. PI synthase (1-16:0, 2-18:1), ER membrane (EC 2.7.8.11), encoded by PIS1 [YPR113W]. PMID 22345606. model.S(1281,1150) curated (PR #222)
- CDP-diacylglycerol (1-16:1, 2-18:1) + myo-inositol => 2 H+ + CMP + 1-phosphatidyl-1D-myo-inositol (1-16:1, 2-18:1) in the endoplasmic reticulum membrane. PI synthase (1-16:1, 2-18:1), ER membrane (EC 2.7.8.11), encoded by PIS1 [YPR113W]. PMID 22345606. model.S(1281,1151) curated (PR #222)
- CDP-diacylglycerol (1-18:0, 2-18:1) + myo-inositol => 2 H+ + CMP + 1-phosphatidyl-1D-myo-inositol (1-18:0, 2-18:1) in the endoplasmic reticulum membrane. PI synthase (1-18:0, 2-18:1), ER membrane (EC 2.7.8.11), encoded by PIS1 [YPR113W]. PMID 22345606. model.S(1281,1152) curated (PR #222)
- CDP-diacylglycerol (1-18:1, 2-18:1) + myo-inositol => 2 H+ + CMP + 1-phosphatidyl-1D-myo-inositol (1-18:1, 2-18:1) in the endoplasmic reticulum membrane. PI synthase (1-18:1, 2-18:1), ER membrane (EC 2.7.8.11), encoded by PIS1 [YPR113W]. PMID 22345606. model.S(1281,1153) curated (PR #222)
- ATP + H+ + 1-phosphatidyl-1D-myo-inositol 4-phosphate (1-16:0, 2-16:1) => ADP + 1-phosphatidyl-1D-myo-inositol 4,5-bisphosphate (1-16:0, 2-16:1) in the nucleus. PI 4-P 5-kinase (1-16:0, 2-16:1), nucleus (EC 2.7.1.68), encoded by MSS4 [YDR208W]. PMID 22345606. model.S(607,1544) curated (PR #222)
- ATP + H+ + 1-phosphatidyl-1D-myo-inositol 4-phosphate (1-16:1, 2-16:1) => ADP + 1-phosphatidyl-1D-myo-inositol 4,5-bisphosphate (1-16:1, 2-16:1) in the nucleus. PI 4-P 5-kinase (1-16:1, 2-16:1), nucleus (EC 2.7.1.68), encoded by MSS4 [YDR208W]. PMID 22345606. model.S(607,1545) curated (PR #222)
- ATP + H+ + 1-phosphatidyl-1D-myo-inositol 4-phosphate (1-18:0, 2-16:1) => ADP + 1-phosphatidyl-1D-myo-inositol 4,5-bisphosphate (1-18:0, 2-16:1) in the nucleus. PI 4-P 5-kinase (1-18:0, 2-16:1), nucleus (EC 2.7.1.68), encoded by MSS4 [YDR208W]. PMID 22345606. model.S(607,1546) curated (PR #222)
- ATP + H+ + 1-phosphatidyl-1D-myo-inositol 4-phosphate (1-18:1, 2-16:1) => ADP + 1-phosphatidyl-1D-myo-inositol 4,5-bisphosphate (1-18:1, 2-16:1) in the nucleus. PI 4-P 5-kinase (1-18:1, 2-16:1), nucleus (EC 2.7.1.68), encoded by MSS4 [YDR208W]. PMID 22345606. model.S(607,1547) curated (PR #222)
- ATP + H+ + 1-phosphatidyl-1D-myo-inositol 4-phosphate (1-16:0, 2-18:1) => ADP + 1-phosphatidyl-1D-myo-inositol 4,5-bisphosphate (1-16:0, 2-18:1) in the nucleus. PI 4-P 5-kinase (1-16:0, 2-18:1), nucleus (EC 2.7.1.68), encoded by MSS4 [YDR208W]. PMID 22345606. model.S(607,1548) curated (PR #222)
- ATP + H+ + 1-phosphatidyl-1D-myo-inositol 4-phosphate (1-16:1, 2-18:1) => ADP + 1-phosphatidyl-1D-myo-inositol 4,5-bisphosphate (1-16:1, 2-18:1) in the nucleus. PI 4-P 5-kinase (1-16:1, 2-18:1), nucleus (EC 2.7.1.68), encoded by MSS4 [YDR208W]. PMID 22345606. model.S(607,1549) curated (PR #222)
- ATP + H+ + 1-phosphatidyl-1D-myo-inositol 4-phosphate (1-18:0, 2-18:1) => ADP + 1-phosphatidyl-1D-myo-inositol 4,5-bisphosphate (1-18:0, 2-18:1) in the nucleus. PI 4-P 5-kinase (1-18:0, 2-18:1), nucleus (EC 2.7.1.68), encoded by MSS4 [YDR208W]. PMID 22345606. model.S(607,1550) curated (PR #222)
- ATP + H+ + 1-phosphatidyl-1D-myo-inositol 4-phosphate (1-18:1, 2-18:1) => ADP + 1-phosphatidyl-1D-myo-inositol 4,5-bisphosphate (1-18:1, 2-18:1) in the nucleus. PI 4-P 5-kinase (1-18:1, 2-18:1), nucleus (EC 2.7.1.68), encoded by MSS4 [YDR208W]. PMID 22345606. model.S(607,1551) curated (PR #222)
- H+ + ATP + 1-phosphatidyl-1D-myo-inositol 4-phosphate (1-16:0, 2-16:1) => ADP + 1-phosphatidyl-1D-myo-inositol 4,5-bisphosphate (1-16:0, 2-16:1) in the cell envelope. PI 4-P 5-kinase (1-16:0, 2-16:1), cell envelope (EC 2.7.1.68), encoded by MSS4 [YDR208W]. PMID 22345606. model.S(600,1552) curated (PR #222)
- H+ + ATP + 1-phosphatidyl-1D-myo-inositol 4-phosphate (1-16:1, 2-16:1) => ADP + 1-phosphatidyl-1D-myo-inositol 4,5-bisphosphate (1-16:1, 2-16:1) in the cell envelope. PI 4-P 5-kinase (1-16:1, 2-16:1), cell envelope (EC 2.7.1.68), encoded by MSS4 [YDR208W]. PMID 22345606. model.S(600,1553) curated (PR #222)
- H+ + ATP + 1-phosphatidyl-1D-myo-inositol 4-phosphate (1-18:0, 2-16:1) => ADP + 1-phosphatidyl-1D-myo-inositol 4,5-bisphosphate (1-18:0, 2-16:1) in the cell envelope. PI 4-P 5-kinase (1-18:0, 2-16:1), cell envelope (EC 2.7.1.68), encoded by MSS4 [YDR208W]. PMID 22345606. model.S(600,1554) curated (PR #222)
- H+ + ATP + 1-phosphatidyl-1D-myo-inositol 4-phosphate (1-18:1, 2-16:1) => ADP + 1-phosphatidyl-1D-myo-inositol 4,5-bisphosphate (1-18:1, 2-16:1) in the cell envelope. PI 4-P 5-kinase (1-18:1, 2-16:1), cell envelope (EC 2.7.1.68), encoded by MSS4 [YDR208W]. PMID 22345606. model.S(600,1555) curated (PR #222)
- H+ + ATP + 1-phosphatidyl-1D-myo-inositol 4-phosphate (1-16:0, 2-18:1) => ADP + 1-phosphatidyl-1D-myo-inositol 4,5-bisphosphate (1-16:0, 2-18:1) in the cell envelope. PI 4-P 5-kinase (1-16:0, 2-18:1), cell envelope (EC 2.7.1.68), encoded by MSS4 [YDR208W]. PMID 22345606. model.S(600,1556) curated (PR #222)
- H+ + ATP + 1-phosphatidyl-1D-myo-inositol 4-phosphate (1-16:1, 2-18:1) => ADP + 1-phosphatidyl-1D-myo-inositol 4,5-bisphosphate (1-16:1, 2-18:1) in the cell envelope. PI 4-P 5-kinase (1-16:1, 2-18:1), cell envelope (EC 2.7.1.68), encoded by MSS4 [YDR208W]. PMID 22345606. model.S(600,1557) curated (PR #222)
- H+ + ATP + 1-phosphatidyl-1D-myo-inositol 4-phosphate (1-18:0, 2-18:1) => ADP + 1-phosphatidyl-1D-myo-inositol 4,5-bisphosphate (1-18:0, 2-18:1) in the cell envelope. PI 4-P 5-kinase (1-18:0, 2-18:1), cell envelope (EC 2.7.1.68), encoded by MSS4 [YDR208W]. PMID 22345606. model.S(600,1558) curated (PR #222)
- H+ + ATP + 1-phosphatidyl-1D-myo-inositol 4-phosphate (1-18:1, 2-18:1) => ADP + 1-phosphatidyl-1D-myo-inositol 4,5-bisphosphate (1-18:1, 2-18:1) in the cell envelope. PI 4-P 5-kinase (1-18:1, 2-18:1), cell envelope (EC 2.7.1.68), encoded by MSS4 [YDR208W]. PMID 22345606. model.S(600,1559) curated (PR #222)
- H2O + 1-phosphatidyl-1D-myo-inositol 3-phosphate (1-16:0, 2-16:1) => 2 H+ + phosphate + 1-phosphatidyl-1D-myo-inositol (1-16:0, 2-16:1) in the endoplasmic reticulum membrane. PI 3-P phosphatase (1-16:0, 2-16:1), ER membrane (EC 3.1.3.-), encoded by SAC1 [YKL212W]. PMID 22345606. model.S(1281,1802) curated (PR #222)
- H2O + 1-phosphatidyl-1D-myo-inositol 3-phosphate (1-16:1, 2-16:1) => 2 H+ + phosphate + 1-phosphatidyl-1D-myo-inositol (1-16:1, 2-16:1) in the endoplasmic reticulum membrane. PI 3-P phosphatase (1-16:1, 2-16:1), ER membrane (EC 3.1.3.-), encoded by SAC1 [YKL212W]. PMID 22345606. model.S(1281,1803) curated (PR #222)
- H2O + 1-phosphatidyl-1D-myo-inositol 3-phosphate (1-18:0, 2-16:1) => 2 H+ + phosphate + 1-phosphatidyl-1D-myo-inositol (1-18:0, 2-16:1) in the endoplasmic reticulum membrane. PI 3-P phosphatase (1-18:0, 2-16:1), ER membrane (EC 3.1.3.-), encoded by SAC1 [YKL212W]. PMID 22345606. model.S(1281,1804) curated (PR #222)
- H2O + 1-phosphatidyl-1D-myo-inositol 3-phosphate (1-18:1, 2-16:1) => 2 H+ + phosphate + 1-phosphatidyl-1D-myo-inositol (1-18:1, 2-16:1) in the endoplasmic reticulum membrane. PI 3-P phosphatase (1-18:1, 2-16:1), ER membrane (EC 3.1.3.-), encoded by SAC1 [YKL212W]. PMID 22345606. model.S(1281,1805) curated (PR #222)
- H2O + 1-phosphatidyl-1D-myo-inositol 3-phosphate (1-16:0, 2-18:1) => 2 H+ + phosphate + 1-phosphatidyl-1D-myo-inositol (1-16:0, 2-18:1) in the endoplasmic reticulum membrane. PI 3-P phosphatase (1-16:0, 2-18:1), ER membrane (EC 3.1.3.-), encoded by SAC1 [YKL212W]. PMID 22345606. model.S(1281,1806) curated (PR #222)
- H2O + 1-phosphatidyl-1D-myo-inositol 3-phosphate (1-16:1, 2-18:1) => 2 H+ + phosphate + 1-phosphatidyl-1D-myo-inositol (1-16:1, 2-18:1) in the endoplasmic reticulum membrane. PI 3-P phosphatase (1-16:1, 2-18:1), ER membrane (EC 3.1.3.-), encoded by SAC1 [YKL212W]. PMID 22345606. model.S(1281,1807) curated (PR #222)
- H2O + 1-phosphatidyl-1D-myo-inositol 3-phosphate (1-18:0, 2-18:1) => 2 H+ + phosphate + 1-phosphatidyl-1D-myo-inositol (1-18:0, 2-18:1) in the endoplasmic reticulum membrane. PI 3-P phosphatase (1-18:0, 2-18:1), ER membrane (EC 3.1.3.-), encoded by SAC1 [YKL212W]. PMID 22345606. model.S(1281,1808) curated (PR #222)
- H2O + 1-phosphatidyl-1D-myo-inositol 3-phosphate (1-18:1, 2-18:1) => 2 H+ + phosphate + 1-phosphatidyl-1D-myo-inositol (1-18:1, 2-18:1) in the endoplasmic reticulum membrane. PI 3-P phosphatase (1-18:1, 2-18:1), ER membrane (EC 3.1.3.-), encoded by SAC1 [YKL212W]. PMID 22345606. model.S(1281,1809) curated (PR #222)
- H2O + 1-phosphatidyl-1D-myo-inositol 3-phosphate (1-16:0, 2-16:1) => phosphate + 2 H+ + 1-phosphatidyl-1D-myo-inositol (1-16:0, 2-16:1) in the Golgi membrane. PI 3-P phosphatase (1-16:0, 2-16:1), Golgi membrane (EC 3.1.3.-), encoded by SAC1 [YKL212W]. PMID 22345606. model.S(1640,1810) curated (PR #222)
- H2O + 1-phosphatidyl-1D-myo-inositol 3-phosphate (1-16:1, 2-16:1) => phosphate + 2 H+ + 1-phosphatidyl-1D-myo-inositol (1-16:1, 2-16:1) in the Golgi membrane. PI 3-P phosphatase (1-16:1, 2-16:1), Golgi membrane (EC 3.1.3.-), encoded by SAC1 [YKL212W]. PMID 22345606. model.S(1640,1811) curated (PR #222)
- H2O + 1-phosphatidyl-1D-myo-inositol 3-phosphate (1-18:0, 2-16:1) => phosphate + 2 H+ + 1-phosphatidyl-1D-myo-inositol (1-18:0, 2-16:1) in the Golgi membrane. PI 3-P phosphatase (1-18:0, 2-16:1), Golgi membrane (EC 3.1.3.-), encoded by SAC1 [YKL212W]. PMID 22345606. model.S(1640,1812) curated (PR #222)
- H2O + 1-phosphatidyl-1D-myo-inositol 3-phosphate (1-18:1, 2-16:1) => phosphate + 2 H+ + 1-phosphatidyl-1D-myo-inositol (1-18:1, 2-16:1) in the Golgi membrane. PI 3-P phosphatase (1-18:1, 2-16:1), Golgi membrane (EC 3.1.3.-), encoded by SAC1 [YKL212W]. PMID 22345606. model.S(1640,1813) curated (PR #222)
- H2O + 1-phosphatidyl-1D-myo-inositol 3-phosphate (1-16:0, 2-18:1) => phosphate + 2 H+ + 1-phosphatidyl-1D-myo-inositol (1-16:0, 2-18:1) in the Golgi membrane. PI 3-P phosphatase (1-16:0, 2-18:1), Golgi membrane (EC 3.1.3.-), encoded by SAC1 [YKL212W]. PMID 22345606. model.S(1640,1814) curated (PR #222)
- H2O + 1-phosphatidyl-1D-myo-inositol 3-phosphate (1-16:1, 2-18:1) => phosphate + 2 H+ + 1-phosphatidyl-1D-myo-inositol (1-16:1, 2-18:1) in the Golgi membrane. PI 3-P phosphatase (1-16:1, 2-18:1), Golgi membrane (EC 3.1.3.-), encoded by SAC1 [YKL212W]. PMID 22345606. model.S(1640,1815) curated (PR #222)
- H2O + 1-phosphatidyl-1D-myo-inositol 3-phosphate (1-18:0, 2-18:1) => phosphate + 2 H+ + 1-phosphatidyl-1D-myo-inositol (1-18:0, 2-18:1) in the Golgi membrane. PI 3-P phosphatase (1-18:0, 2-18:1), Golgi membrane (EC 3.1.3.-), encoded by SAC1 [YKL212W]. PMID 22345606. model.S(1640,1816) curated (PR #222)
- H2O + 1-phosphatidyl-1D-myo-inositol 3-phosphate (1-18:1, 2-18:1) => phosphate + 2 H+ + 1-phosphatidyl-1D-myo-inositol (1-18:1, 2-18:1) in the Golgi membrane. PI 3-P phosphatase (1-18:1, 2-18:1), Golgi membrane (EC 3.1.3.-), encoded by SAC1 [YKL212W]. PMID 22345606. model.S(1640,1817) curated (PR #222)
- H2O + 1-phosphatidyl-1D-myo-inositol 4-phosphate (1-16:0, 2-16:1) => 2 H+ + phosphate + 1-phosphatidyl-1D-myo-inositol (1-16:0, 2-16:1) in the endoplasmic reticulum membrane. PI 4-P phosphatase (1-16:0, 2-16:1), ER membrane (EC 3.1.3.-), encoded by SAC1 [YKL212W]. PMID 22345606. model.S(1281,1834) curated (PR #222)
- H2O + 1-phosphatidyl-1D-myo-inositol 4-phosphate (1-16:1, 2-16:1) => 2 H+ + phosphate + 1-phosphatidyl-1D-myo-inositol (1-16:1, 2-16:1) in the endoplasmic reticulum membrane. PI 4-P phosphatase (1-16:1, 2-16:1), ER membrane (EC 3.1.3.-), encoded by SAC1 [YKL212W]. PMID 22345606. model.S(1281,1835) curated (PR #222)
- H2O + 1-phosphatidyl-1D-myo-inositol 4-phosphate (1-18:0, 2-16:1) => 2 H+ + phosphate + 1-phosphatidyl-1D-myo-inositol (1-18:0, 2-16:1) in the endoplasmic reticulum membrane. PI 4-P phosphatase (1-18:0, 2-16:1), ER membrane (EC 3.1.3.-), encoded by SAC1 [YKL212W]. PMID 22345606. model.S(1281,1836) curated (PR #222)
- H2O + 1-phosphatidyl-1D-myo-inositol 4-phosphate (1-18:1, 2-16:1) => 2 H+ + phosphate + 1-phosphatidyl-1D-myo-inositol (1-18:1, 2-16:1) in the endoplasmic reticulum membrane. PI 4-P phosphatase (1-18:1, 2-16:1), ER membrane (EC 3.1.3.-), encoded by SAC1 [YKL212W]. PMID 22345606. model.S(1281,1837) curated (PR #222)
- H2O + 1-phosphatidyl-1D-myo-inositol 4-phosphate (1-16:0, 2-18:1) => 2 H+ + phosphate + 1-phosphatidyl-1D-myo-inositol (1-16:0, 2-18:1) in the endoplasmic reticulum membrane. PI 4-P phosphatase (1-16:0, 2-18:1), ER membrane (EC 3.1.3.-), encoded by SAC1 [YKL212W]. PMID 22345606. model.S(1281,1838) curated (PR #222)
- H2O + 1-phosphatidyl-1D-myo-inositol 4-phosphate (1-16:1, 2-18:1) => 2 H+ + phosphate + 1-phosphatidyl-1D-myo-inositol (1-16:1, 2-18:1) in the endoplasmic reticulum membrane. PI 4-P phosphatase (1-16:1, 2-18:1), ER membrane (EC 3.1.3.-), encoded by SAC1 [YKL212W]. PMID 22345606. model.S(1281,1839) curated (PR #222)
- H2O + 1-phosphatidyl-1D-myo-inositol 4-phosphate (1-18:0, 2-18:1) => 2 H+ + phosphate + 1-phosphatidyl-1D-myo-inositol (1-18:0, 2-18:1) in the endoplasmic reticulum membrane. PI 4-P phosphatase (1-18:0, 2-18:1), ER membrane (EC 3.1.3.-), encoded by SAC1 [YKL212W]. PMID 22345606. model.S(1281,1840) curated (PR #222)
- H2O + 1-phosphatidyl-1D-myo-inositol 4-phosphate (1-18:1, 2-18:1) => 2 H+ + phosphate + 1-phosphatidyl-1D-myo-inositol (1-18:1, 2-18:1) in the endoplasmic reticulum membrane. PI 4-P phosphatase (1-18:1, 2-18:1), ER membrane (EC 3.1.3.-), encoded by SAC1 [YKL212W]. PMID 22345606. model.S(1281,1841) curated (PR #222)
- H2O + 1-phosphatidyl-1D-myo-inositol 4-phosphate (1-16:0, 2-16:1) => phosphate + 2 H+ + 1-phosphatidyl-1D-myo-inositol (1-16:0, 2-16:1) in the Golgi membrane. PI 4-P phosphatase (1-16:0, 2-16:1), Golgi membrane (EC 3.1.3.-), encoded by SAC1 [YKL212W]. PMID 22345606. model.S(1640,1842) curated (PR #222)
- H2O + 1-phosphatidyl-1D-myo-inositol 4-phosphate (1-16:1, 2-16:1) => phosphate + 2 H+ + 1-phosphatidyl-1D-myo-inositol (1-16:1, 2-16:1) in the Golgi membrane. PI 4-P phosphatase (1-16:1, 2-16:1), Golgi membrane (EC 3.1.3.-), encoded by SAC1 [YKL212W]. PMID 22345606. model.S(1640,1843) curated (PR #222)
- H2O + 1-phosphatidyl-1D-myo-inositol 4-phosphate (1-18:0, 2-16:1) => phosphate + 2 H+ + 1-phosphatidyl-1D-myo-inositol (1-18:0, 2-16:1) in the Golgi membrane. PI 4-P phosphatase (1-18:0, 2-16:1), Golgi membrane (EC 3.1.3.-), encoded by SAC1 [YKL212W]. PMID 22345606. model.S(1640,1844) curated (PR #222)
- H2O + 1-phosphatidyl-1D-myo-inositol 4-phosphate (1-18:1, 2-16:1) => phosphate + 2 H+ + 1-phosphatidyl-1D-myo-inositol (1-18:1, 2-16:1) in the Golgi membrane. PI 4-P phosphatase (1-18:1, 2-16:1), Golgi membrane (EC 3.1.3.-), encoded by SAC1 [YKL212W]. PMID 22345606. model.S(1640,1845) curated (PR #222)
- H2O + 1-phosphatidyl-1D-myo-inositol 4-phosphate (1-16:0, 2-18:1) => phosphate + 2 H+ + 1-phosphatidyl-1D-myo-inositol (1-16:0, 2-18:1) in the Golgi membrane. PI 4-P phosphatase (1-16:0, 2-18:1), Golgi membrane (EC 3.1.3.-), encoded by SAC1 [YKL212W]. PMID 22345606. model.S(1640,1846) curated (PR #222)
- H2O + 1-phosphatidyl-1D-myo-inositol 4-phosphate (1-16:1, 2-18:1) => phosphate + 2 H+ + 1-phosphatidyl-1D-myo-inositol (1-16:1, 2-18:1) in the Golgi membrane. PI 4-P phosphatase (1-16:1, 2-18:1), Golgi membrane (EC 3.1.3.-), encoded by SAC1 [YKL212W]. PMID 22345606. model.S(1640,1847) curated (PR #222)
- H2O + 1-phosphatidyl-1D-myo-inositol 4-phosphate (1-18:0, 2-18:1) => phosphate + 2 H+ + 1-phosphatidyl-1D-myo-inositol (1-18:0, 2-18:1) in the Golgi membrane. PI 4-P phosphatase (1-18:0, 2-18:1), Golgi membrane (EC 3.1.3.-), encoded by SAC1 [YKL212W]. PMID 22345606. model.S(1640,1848) curated (PR #222)
- H2O + 1-phosphatidyl-1D-myo-inositol 4-phosphate (1-18:1, 2-18:1) => phosphate + 2 H+ + 1-phosphatidyl-1D-myo-inositol (1-18:1, 2-18:1) in the Golgi membrane. PI 4-P phosphatase (1-18:1, 2-18:1), Golgi membrane (EC 3.1.3.-), encoded by SAC1 [YKL212W]. PMID 22345606. model.S(1640,1849) curated (PR #222)

Genes: VIP1, DDP1, INM2, INM1, INO1, PIS1, MSS4, SAC1